Fatty Acid Metabolism in an organism or community that the file does not name
Subsystem of SRR9274942.asm1 (Gibbons-Lab/2021_microbiome_course_data), a genome-scale metabolic model of an organism or community that the file does not name. It holds 21 reactions and 9 genes.
The model file names no subsystems; reactions are grouped by the subsystem or pathway that their identifiers have in BiGG, VMH, KEGG or MetaCyc, so a group may be only a fragment of its pathway.

1. 2 4 dienoyl CoA reductase (24DECOAR)
   2 trans 4 cis decadienoyl CoA + H+ + NADPH => Trans-Dec-2-enoyl-CoA + NADP+  (cytosol)
   Genes: k141_9_39

2. Stearoyl CoA desaturase  n C180CoA   n C181CoA (DESAT18), EC 1.14.19.1
   H+ + NADPH + O2 + Stearoyl-CoA (n-C18:0CoA) => 2 H2O + NADP+ + Octadecenoyl-CoA (n-C18:1CoA)  (cytosol)

3. Linoleoyl-CoA hydrolase (18:2(9Z,12Z)) (FACOAE1829Z12Z), EC 3.1.2.2
   H2O + Linoleic coenzyme A => CoA + H+ + Linoleic acid (all cis C18:2) n-6  (cytosol)
   Genes: k141_37_548

4. Fatty acid  CoA ligase  tetradecenoate (FACOAL141), EC 6.2.1.3
   ATP + CoA + Tetradecenoate (n-C14:1) => AMP + Diphosphate + Tetradecenoyl-CoA (n-C14:1CoA)  (cytosol)
   Genes: k141_11_21 or k141_37_101 or k141_37_106 or k141_37_158

5. Fatty acid  CoA ligase  hexanoate (FACOAL60i)
   ATP + CoA + Hexanoate (n-C6:0) => AMP + Hexanoyl-CoA (n-C6:0CoA) + Diphosphate  (cytosol)

6. Palmitoyl Coenzyme A Hydrolase (HMR_0260)
   H2O + Vaccenyl coenzyme A => CoA + H+ + Vaccenic acid  (cytosol)
   Genes: k141_37_548

7. Malonyl-CoA Decarboxylase cytoplasmic (MCD), EC 4.1.1.9
   H+ + Malonyl CoA => Acetyl-CoA + CO2  (cytosol)
   Genes: k141_19_44 and k141_31_88

8. Fatty acid synthase  n C80   lumped reaction (FAS80_L), EC 2.3.1.85
   Acetyl-CoA + 8 H+ + 3 Malonyl CoA + 6 NADPH => 3 CO2 + 4 CoA + 2 H2O + 6 NADP+ + Octanoate (n-C8:0)  (cytosol)
   Genes: k141_19_43

9. Fatty acid synthase  n C100 (FAS100), EC 2.3.1.85
   3 H+ + Malonyl CoA + 2 NADPH + Octanoate (n-C8:0) => CO2 + CoA + Decanoate (n-C10:0) + H2O + 2 NADP+  (cytosol)
   Genes: k141_19_43

10. Fatty acid synthase  n C120 (FAS120), EC 2.3.1.85
   Decanoate (n-C10:0) + 3 H+ + Malonyl CoA + 2 NADPH => CO2 + CoA + Dodecanoate (n-C12:0) + H2O + 2 NADP+  (cytosol)
   Genes: k141_19_43

11. Fatty acid synthase  n C140 (FAS140), EC 2.3.1.85
   Dodecanoate (n-C12:0) + 3 H+ + Malonyl CoA + 2 NADPH => CO2 + CoA + H2O + 2 NADP+ + Tetradecanoate (n-C14:0)  (cytosol)
   Genes: k141_19_43

12. Fatty acid synthase  n C160 (FAS160), EC 2.3.1.85
   3 H+ + Malonyl CoA + 2 NADPH + Tetradecanoate (n-C14:0) => CO2 + CoA + H2O + Hexadecanoate (n-C16:0) + 2 NADP+  (cytosol)
   Genes: k141_19_43

13. Fatty acid synthase  n C180 (FAS180), EC 2.3.1.85
   3 H+ + Hexadecanoate (n-C16:0) + Malonyl CoA + 2 NADPH => CO2 + CoA + H2O + 2 NADP+ + Octadecanoate (n-C18:0)  (cytosol)
   Genes: k141_19_43

14. Fatty acid synthase  n C181 (FAS181)
   4 H+ + Hexadecanoate (n-C16:0) + Malonyl CoA + 3 NADPH + O2 => CO2 + CoA + 3 H2O + 3 NADP+ + Octadecenoate (n-C18:1)  (cytosol)
   Genes: k141_19_43

15. Fatty acid synthase  n C161 (FAS161)
   4 H+ + Malonyl CoA + 3 NADPH + O2 + Tetradecanoate (n-C14:0) => CO2 + CoA + 3 H2O + Hexadecenoate (n-C16:1) + 3 NADP+  (cytosol)
   Genes: k141_19_43

16. FAO11
   ATP + 8 CoA + 6 FAD + 7 H2O + Hexadecenoate (n-C16:1) + 7 NAD+ => 8 Acetyl-CoA + AMP + 6 FADH2 + 7 H+ + 7 NADH + Diphosphate  (cytosol)

17. Long-Chain-Fatty-Acid Coenzyme A Ligase (HMR_0188)
   ATP + CoA + Dodecanoate (n-C12:0) => AMP + Dodecanoyl-CoA (n-C12:0CoA) + Diphosphate  (cytosol)
   Genes: k141_11_21 or k141_37_101 or k141_37_158

18. Fatty acid CoA thioesterase  pentanoate (FACOAE50)
   H2O + Pentanoyl-CoA => CoA + H+ + Pentanoate  (cytosol)
   Genes: k141_37_548

19. Fatty acid  CoA ligase  pentanoate (FACOAL50i)
   ATP + CoA + Pentanoate => AMP + Diphosphate + Pentanoyl-CoA  (cytosol)

20. Fatty acid CoA thioesterase  heptanoate (FACOAE70)
   H2O + Heptanoyl-COA => CoA + H+ + Heptanoate  (cytosol)
   Genes: k141_37_548

21. Acyl-CoA synthetase (7:0) (FACOAL_70_c)
   ATP + CoA + Heptanoate => AMP + Heptanoyl-COA + Diphosphate  (cytosol)
   Genes: k141_11_21 or k141_37_106

Genes: k141_9_39, k141_37_548, k141_11_21, k141_37_101, k141_37_106, k141_37_158, k141_19_43, k141_19_44, k141_31_88